A KEGG organism pathway
Organism: Planococcus halotolerans (Prokaryotes > Bacteria > Bacilli > Planococcus)
The steps and any description are KEGG's general ones. This genome's genes are matched to them by orthology.
Only part of this genome's gene assignments is listed here. (part 7 of 7)

Further reactions:
- CDP-diacylglycerol <=> Phosphatidylglycerophosphate. CDP-diacylglycerol + sn-Glycerol 3-phosphate <=> CMP + Phosphatidylglycerophosphate (R01801, EC 2.7.8.5). Catalysed by CDP-diacylglycerol---glycerol-3-phosphate 3-phosphatidyltransferase: pgsA (DNR44_010710).
- Cardiolipin <=> Phosphatidylglycerol. 2 Phosphatidylglycerol <=> Cardiolipin + Glycerol (R07390, EC 2.7.8.-). Catalysed by cardiolipin synthase A/B: cls (DNR44_000880), cls (DNR44_005335).
- D-Glucose 6-phosphate <=> D-Glucose. ATP + D-Glucose <=> ADP + D-Glucose 6-phosphate (R00299, EC 2.7.1.2). Catalysed by glucokinase: DNR44_016180.
- D-Glucose 6-phosphate <=> D-Fructose 6-phosphate (R00771, EC 5.3.1.9). Catalysed by glucose-6-phosphate isomerase: DNR44_016145.
- D-Ornithine <=> 5-Amino-2-oxopentanoic acid. D-Ornithine + 2-Oxo acid <=> 5-Amino-2-oxopentanoic acid + D-Amino acid (R02459, EC 2.6.1.21). Catalysed by D-alanine transaminase: dat.
- Glutathione <=> Cys-Gly. Glutathione + H2O <=> Cys-Gly + L-Glutamate (R00494, EC 3.4.19.13). Catalysed by gamma-glutamyltranspeptidase / glutathione hydrolase: ggt (DNR44_003980), ggt (DNR44_006920), DNR44_006935, ggt (DNR44_008200).
- Cys-Gly <=> Glycine + L-Cysteine. Cys-Gly + H2O <=> L-Cysteine + Glycine (R00899, EC 3.4.11.1). Catalysed by leucyl aminopeptidase: DNR44_014795.
- Glutathione <=> (5-L-Glutamyl)-L-amino acid. Glutathione + L-Amino acid <=> Cys-Gly + (5-L-Glutamyl)-L-amino acid (R01262, EC 2.3.2.2). Catalysed by gamma-glutamyltranspeptidase / glutathione hydrolase: ggt, DNR44_006935.
- R-S-Glutathione <=> R-S-Cysteinylglycine. R-S-Glutathione + H2O <=> R-S-Cysteinylglycine + L-Glutamate (R03916, EC 2.3.2.2). Catalysed by gamma-glutamyltranspeptidase / glutathione hydrolase: ggt, DNR44_006935.
- R-S-Cysteinylglycine <=> S-Substituted L-cysteine. R-S-Cysteinylglycine + H2O <=> S-Substituted L-cysteine + Glycine (R04951, EC 3.4.11.1). Catalysed by leucyl aminopeptidase: DNR44_014795.
- Glutathione disulfide <=> Glutathione. Hydrogen peroxide + 2 Glutathione <=> Glutathione disulfide + 2 H2O (R00274, EC 1.11.1.9). Catalysed by glutathione peroxidase: DNR44_003615, DNR44_016270.
- L-Fucose <=> L-Fucono-1,5-lactone. L-Fucose + NAD+ <=> L-Fucono-1,5-lactone + NADH + H+ (R08926, EC 1.1.1.122). Catalysed by D-threo-aldose 1-dehydrogenase: DNR44_017060.
- Nitroalkane <=> Nitrite. Ethylnitronate + Oxygen + Reduced FMN <=> Acetaldehyde + Nitrite + FMN + H2O (R00025, EC 1.13.12.16). Catalysed by nitronate monooxygenase: DNR44_001440.
- Peptide <=> L-Proline. Peptide + H2O <=> L-Proline + Peptide (R00135, EC 3.4.11.5). Catalysed by proline iminopeptidase: DNR44_004530, DNR44_017050.
- 4-Hydroxy-2-oxoglutarate <=> Glyoxylate. 4-Hydroxy-2-oxoglutarate <=> Pyruvate + Glyoxylate (R00470, EC 4.1.3.42). Catalysed by 2-dehydro-3-deoxyphosphogluconate aldolase / (4S)-4-hydroxy-2-oxoglutarate aldolase: eda.
- L-Asparagine <=> L-Aspartate. L-Asparagine + H2O <=> L-Aspartate + Ammonia (R00485, EC 3.5.1.1). Catalysed by L-asparaginase: DNR44_011030.
- Formamide <=> Ammonia. Formamide + H2O <=> Formate + Ammonia (R00524, EC 3.5.1.49). Catalysed by formamidase: DNR44_017055.
- L-Asparagine <=> L-Aspartate. ATP + L-Aspartate + L-Glutamine + H2O <=> AMP + Diphosphate + L-Asparagine + L-Glutamate (R00578, EC 6.3.5.4). Catalysed by asparagine synthase (glutamine-hydrolysing): asnB (DNR44_011945).
- ITP <=> IDP. ITP + H2O <=> IDP + Orthophosphate (R00719, EC 3.6.1.73). Catalysed by inosine/xanthosine triphosphatase: DNR44_014355.
- ITP <=> IMP. ITP + H2O <=> IMP + Diphosphate (R00720, EC 3.6.1.66). Catalysed by XTP/dITP diphosphohydrolase: DNR44_013805.
- ITP <=> IDP. ATP + IDP <=> ADP + ITP (R00722, EC 2.7.4.6). Catalysed by nucleoside-diphosphate kinase: DNR44_011110.
- Ethanol <=> Acetaldehyde. Ethanol + NAD+ <=> Acetaldehyde + NADH + H+ (R00754, EC 1.1.1.1). Catalysed by S-(hydroxymethyl)glutathione dehydrogenase / alcohol dehydrogenase: DNR44_007190.
- D-Ribose <=> D-Ribose 5-phosphate. ATP + D-Ribose <=> ADP + D-Ribose 5-phosphate (R01051, EC 2.7.1.15). Catalysed by ribokinase: rbsK (DNR44_016830).
- ADP-ribose <=> D-Ribose 5-phosphate. ADP-ribose + H2O <=> AMP + D-Ribose 5-phosphate (R01054, EC 3.6.1.13, 3.6.1.-). Catalysed by ADP-ribose diphosphatase: DNR44_010900.
- O-Acetyl-L-homoserine <=> L-Homocysteine. O-Acetyl-L-homoserine + Hydrogen sulfide <=> L-Homocysteine + Acetate (R01287, EC 2.5.1.49). Catalysed by O-acetylhomoserine (thiol)-lyase: DNR44_007065.
- 2-Oxosuccinamate <=> Oxaloacetate. 2-Oxosuccinamate + H2O <=> Oxaloacetate + Ammonia (R00348, EC 3.5.1.3). Catalysed by omega-amidase: DNR44_005530.
- Acyl-[acyl-carrier protein] <=> trans-2,3-Dehydroacyl-[acyl-carrier protein]. Acyl-[acyl-carrier protein] + NADP+ <=> trans-2,3-Dehydroacyl-[acyl-carrier protein] + NADPH + H+ (R01404, EC 1.3.1.10, 1.3.1.104). Catalysed by enoyl-[acyl-carrier protein] reductase I: fabI; enoyl-[acyl-carrier protein] reductase III: fabL.
- 1,4-beta-D-Xylan <=> D-Xylose. D-Xylose + 1,4-beta-D-Xylan <=> 1,4-beta-D-Xylan + H2O (R01433, EC 3.2.1.37). Catalysed by xylan 1,4-beta-xylosidase: DNR44_000325.
- D-Xylose <=> D-Xylonolactone. D-Xylose + NAD+ <=> D-Xylonolactone + NADH + H+ (R01429, EC 1.1.1.121, 1.1.1.175). Catalysed by D-xylose 1-dehydrogenase (NADP+, D-xylono-1,5-lactone-forming): DNR44_000275.
- D-Xylose <=> D-Xylonolactone. D-Xylose + NADP+ <=> D-Xylonolactone + NADPH + H+ (R01430, EC 1.1.1.179). Catalysed by D-xylose 1-dehydrogenase (NADP+, D-xylono-1,5-lactone-forming): DNR44_000275.
- D-Xylose <=> D-Xylulose (R01432, EC 5.3.1.5). Catalysed by xylose isomerase: xylA.
- Cob(I)alamin <=> Cobamide coenzyme. ATP + Cob(I)alamin <=> Triphosphate + Cobamide coenzyme (R01492, EC 2.5.1.17). Catalysed by cob(I)alamin adenosyltransferase: DNR44_007525, DNR44_015700.
- Deoxycytidine <=> dCMP. dCMP + H2O <=> Deoxycytidine + Orthophosphate (R01664, EC 3.1.3.5). Catalysed by 5'-nucleotidase: DNR44_014905.
- Deoxycytidine <=> dCMP. ATP + Deoxycytidine <=> ADP + dCMP (R01666, EC 2.7.1.74). Catalysed by deoxyadenosine/deoxycytidine kinase: DNR44_003570.
- Butanoylphosphate <=> Butanoic acid. ATP + Butanoic acid <=> ADP + Butanoylphosphate (R01688, EC 2.7.2.7). Catalysed by butyrate kinase: DNR44_012725.
- (R)-S-Lactoylglutathione <=> (R)-Lactate. (R)-S-Lactoylglutathione + H2O <=> Glutathione + (R)-Lactate (R01736, EC 3.1.2.6). Catalysed by hydroxyacylglutathione hydrolase: DNR44_012910.
- 2-Keto-D-gluconic acid <=> D-Gluconic acid. D-Gluconic acid + NADP+ <=> 2-Keto-D-gluconic acid + NADPH + H+ (R01739, EC 1.1.1.215). Catalysed by glyoxylate/hydroxypyruvate/2-ketogluconate reductase: DNR44_005705.
- O-Acetyl-L-homoserine <=> L-Homoserine. Acetyl-CoA + L-Homoserine <=> CoA + O-Acetyl-L-homoserine (R01776, EC 2.3.1.31). Catalysed by homoserine O-acetyltransferase/O-succinyltransferase: DNR44_007070, DNR44_017340.
- O-Acetyl-L-homoserine <=> L-Homocysteine. O-Acetyl-L-homoserine + Thiosulfate + Thioredoxin + H+ <=> L-Homocysteine + Sulfite + Thioredoxin disulfide + Acetate (R02026). Catalysed by cystathionine gamma-synthase: DNR44_008980, DNR44_017150; O-acetylhomoserine (thiol)-lyase: DNR44_007065.
- Imidazole-4-acetaldehyde <=> Imidazole-4-acetate. Imidazole-4-acetaldehyde + NAD+ + H2O <=> Imidazole-4-acetate + NADH + H+ (R04065, EC 1.2.1.3). Catalysed by aldehyde dehydrogenase (NAD+): DNR44_009275.
- (S)-Lactaldehyde <=> (S)-Lactate. (S)-Lactaldehyde + NAD+ + H2O <=> (S)-Lactate + NADH + H+ (R01446, EC 1.2.1.22). Catalysed by lactaldehyde dehydrogenase / glycolaldehyde dehydrogenase: aldA.
- (S)-Lactaldehyde <=> Methylglyoxal. (S)-Lactaldehyde + NADP+ <=> Methylglyoxal + NADPH + H+ (R02260, EC 1.1.1.283). Catalysed by methylglyoxal/glyoxal reductase: DNR44_003855, DNR44_016930.
- Nicotinamide-beta-riboside <=> Nicotinamide. Nicotinamide-beta-riboside + Orthophosphate <=> Nicotinamide + alpha-D-Ribose 1-phosphate (R02294, EC 2.4.2.1). Catalysed by purine-nucleoside phosphorylase: deoD.
- Nicotinamide-beta-riboside <=> Nicotinamide D-ribonucleotide. Nicotinamide D-ribonucleotide + H2O <=> Nicotinamide-beta-riboside + Orthophosphate (R02323, EC 3.1.3.5). Catalysed by 5'-nucleotidase: DNR44_014905.
- Nicotinamide D-ribonucleotide <=> NAD+. ATP + Nicotinamide D-ribonucleotide <=> Diphosphate + NAD+ (R00137, EC 2.7.7.18). Catalysed by nicotinate-nucleotide adenylyltransferase: DNR44_013220.
- Deoxycytidine <=> Deoxyuridine. Deoxycytidine + H2O <=> Deoxyuridine + Ammonia (R02485, EC 3.5.4.5). Catalysed by cytidine deaminase: DNR44_013085.
- Deoxyuridine <=> dUMP. ATP + Deoxyuridine <=> ADP + dUMP (R02099, EC 2.7.1.21). Catalysed by thymidine kinase: DNR44_007625.
- Deoxyuridine <=> dUMP. dUMP + H2O <=> Deoxyuridine + Orthophosphate (R02102, EC 3.1.3.5). Catalysed by 5'-nucleotidase: DNR44_014905.
- Deoxyuridine <=> Uracil. Deoxyuridine + Orthophosphate <=> Uracil + 2-Deoxy-D-ribose 1-phosphate (R02484, EC 2.4.2.2, 2.4.2.1). Catalysed by pyrimidine-nucleoside phosphorylase: DNR44_010920; purine-nucleoside phosphorylase: deoD.
- (R)-S-Lactoylglutathione <=> Methylglyoxal. (R)-S-Lactoylglutathione <=> Glutathione + Methylglyoxal (R02530, EC 4.4.1.5). Catalysed by lactoylglutathione lyase: DNR44_000020, DNR44_002680, DNR44_016395.
- beta-D-Fructose 6-phosphate <=> alpha-D-Glucose 6-phosphate. alpha-D-Glucose 6-phosphate <=> beta-D-Fructose 6-phosphate (R02740, EC 5.3.1.9). Catalysed by glucose-6-phosphate isomerase: DNR44_016145.
- 2-Deoxy-D-ribose 1-phosphate <=> 2-Deoxy-D-ribose 5-phosphate (R02749, EC 5.4.2.7). Catalysed by phosphopentomutase: deoB.
- 2-Deoxy-D-ribose 5-phosphate <=> D-Glyceraldehyde 3-phosphate. 2-Deoxy-D-ribose 5-phosphate <=> D-Glyceraldehyde 3-phosphate + Acetaldehyde (R01066, EC 4.1.2.4). Catalysed by deoxyribose-phosphate aldolase: deoC (DNR44_013130).
- 2-Deoxy-D-ribose 5-phosphate <=> Deoxyribose. 2-Deoxy-D-ribose 5-phosphate + ADP <=> Deoxyribose + ATP (R02750, EC 2.7.1.15). Catalysed by ribokinase: rbsK.
- 3-Oxoacyl-[acyl-carrier protein] <=> (3R)-3-Hydroxyacyl-[acyl-carrier protein]. (3R)-3-Hydroxyacyl-[acyl-carrier protein] + NADP+ <=> 3-Oxoacyl-[acyl-carrier protein] + NADPH + H+ (R02767, EC 1.1.1.100). Catalysed by 3-oxoacyl-[acyl-carrier protein] reductase: DNR44_001520, DNR44_005875, fabG, DNR44_010695, DNR44_011745, DNR44_016605.
- (3R)-3-Hydroxyacyl-[acyl-carrier protein] <=> trans-2,3-Dehydroacyl-[acyl-carrier protein]. (3R)-3-Hydroxyacyl-[acyl-carrier protein] <=> trans-2,3-Dehydroacyl-[acyl-carrier protein] + H2O (R10208, EC 4.2.1.59). Catalysed by 3-hydroxyacyl-[acyl-carrier-protein] dehydratase: fabZ.
- UDP-N-acetylmuramoyl-L-alanine <=> UDP-N-acetylmuramoyl-L-alanyl-D-glutamate. ATP + UDP-N-acetylmuramoyl-L-alanine + D-Glutamate <=> ADP + Orthophosphate + UDP-N-acetylmuramoyl-L-alanyl-D-glutamate (R02783, EC 6.3.2.9). Catalysed by UDP-N-acetylmuramoylalanine--D-glutamate ligase: DNR44_009805.
- UDP-N-acetylmuramoyl-L-alanyl-D-glutamate <=> UDP-N-acetylmuramoyl-L-alanyl-gamma-D-glutamyl-L-lysine. ATP + UDP-N-acetylmuramoyl-L-alanyl-D-glutamate + L-Lysine <=> ADP + Orthophosphate + UDP-N-acetylmuramoyl-L-alanyl-gamma-D-glutamyl-L-lysine (R02786, EC 6.3.2.7). Catalysed by UDP-N-acetylmuramoyl-L-alanyl-D-glutamate-L-lysine ligase: DNR44_009310.
- UDP-N-acetylmuramoyl-L-alanyl-gamma-D-glutamyl-L-lysine <=> UDPMurNAc(oyl-L-Ala-D-gamma-Glu-L-Lys-D-Ala-D-Ala). ATP + UDP-N-acetylmuramoyl-L-alanyl-gamma-D-glutamyl-L-lysine + D-Alanyl-D-alanine <=> ADP + Orthophosphate + UDPMurNAc(oyl-L-Ala-D-gamma-Glu-L-Lys-D-Ala-D-Ala) (R04573, EC 6.3.2.10). Catalysed by UDP-N-acetylmuramoyl-tripeptide--D-alanyl-D-alanine ligase: murF.
- UDPMurNAc(oyl-L-Ala-D-gamma-Glu-L-Lys-D-Ala-D-Ala) <=> MurAc(oyl-L-Ala-D-gamma-Glu-L-Lys-D-Ala-D-Ala)-diphospho-undecaprenol. UDPMurNAc(oyl-L-Ala-D-gamma-Glu-L-Lys-D-Ala-D-Ala) + di-trans,poly-cis-Undecaprenyl phosphate <=> UMP + MurAc(oyl-L-Ala-D-gamma-Glu-L-Lys-D-Ala-D-Ala)-diphospho-undecaprenol (R05629, EC 2.7.8.13). Catalysed by phospho-N-acetylmuramoyl-pentapeptide-transferase: DNR44_009800.
- MurAc(oyl-L-Ala-D-gamma-Glu-L-Lys-D-Ala-D-Ala)-diphospho-undecaprenol <=> Undecaprenyl-diphospho-N-acetylmuramoyl-(N-acetylglucosamine)-L-alanyl-gamma-D-glutamyl-L-lysyl-D-alanyl-D-alanine. MurAc(oyl-L-Ala-D-gamma-Glu-L-Lys-D-Ala-D-Ala)-diphospho-undecaprenol + UDP-N-acetyl-alpha-D-glucosamine <=> Undecaprenyl-diphospho-N-acetylmuramoyl-(N-acetylglucosamine)-L-alanyl-gamma-D-glutamyl-L-lysyl-D-alanyl-D-alanine + UDP (R05662, EC 2.4.1.227). Catalysed by UDP-N-acetylglucosamine--N-acetylmuramyl-(pentapeptide) pyrophosphoryl-undecaprenol N-acetylglucosamine transferase: DNR44_011535.
- Undecaprenyl-diphospho-N-acetylmuramoyl-(N-acetylglucosamine)-L-alanyl-gamma-D-glutamyl-L-lysyl-D-alanyl-D-alanine <=> Undecaprenyl-diphospho-N-acetylmuramoyl-(N-acetylglucosamine)-L-alanyl-gamma-D-glutamyl-L-lysyl-(L-alanyl)-D-alanyl-D-alanine. L-Alanyl-tRNA + Undecaprenyl-diphospho-N-acetylmuramoyl-(N-acetylglucosamine)-L-alanyl-gamma-D-glutamyl-L-lysyl-D-alanyl-D-alanine <=> tRNA(Ala) + Undecaprenyl-diphospho-N-acetylmuramoyl-(N-acetylglucosamine)-L-alanyl-gamma-D-glutamyl-L-lysyl-(L-alanyl)-D-alanyl-D-alanine (R08779, EC 2.3.2.10). Catalysed by serine/alanine adding enzyme: DNR44_008505.
- XTP <=> Xanthosine 5'-phosphate. XTP + H2O <=> Xanthosine 5'-phosphate + Diphosphate (R02720, EC 3.6.1.66). Catalysed by XTP/dITP diphosphohydrolase: DNR44_013805.
- Pantetheine <=> Pantetheine 4'-phosphate. ATP + Pantetheine <=> ADP + Pantetheine 4'-phosphate (R02971, EC 2.7.1.33). Catalysed by type III pantothenate kinase: DNR44_003335; type II pantothenate kinase: coaW.
- UDP-N-acetylmuramoyl-L-alanine <=> UDP-N-acetylmuramate. ATP + UDP-N-acetylmuramate + L-Alanine <=> ADP + Orthophosphate + UDP-N-acetylmuramoyl-L-alanine (R03193, EC 6.3.2.8). Catalysed by UDP-N-acetylmuramate--alanine ligase: DNR44_014325.
- O-Acetyl-L-homoserine <=> L-Cystathionine. O-Acetyl-L-homoserine + L-Cysteine <=> L-Cystathionine + Acetate (R03217, EC 2.5.1.48). Catalysed by cystathionine gamma-synthase: DNR44_008980, DNR44_017150.
- 4-Trimethylammoniobutanal <=> 4-Trimethylammoniobutanoate. 4-Trimethylammoniobutanal + NAD+ + H2O <=> 4-Trimethylammoniobutanoate + NADH + H+ (R03283, EC 1.2.1.3). Catalysed by aldehyde dehydrogenase (NAD+): DNR44_009275.
- 1-(1-Alkenyl)-sn-glycero-3-phosphoethanolamine <=> sn-Glycero-3-phosphoethanolamine. 1-(1-Alkenyl)-sn-glycero-3-phosphoethanolamine + H2O <=> Aldehyde + sn-Glycero-3-phosphoethanolamine (R03415, EC 3.3.2.2). Catalysed by alkenylglycerophosphocholine hydrolase: DNR44_011900.
- 2',3'-Cyclic AMP <=> 3'-AMP. 2',3'-Cyclic AMP + H2O <=> 3'-AMP (R03537, EC 3.1.4.16). Catalysed by 2',3'-cyclic-nucleotide 2'-phosphodiesterase / 3'-nucleotidase: DNR44_000215; 2',3'-cyclic-nucleotide 2'-phosphodiesterase: DNR44_010730.
- 3'-AMP <=> Adenosine. 3'-AMP + H2O <=> Adenosine + Orthophosphate (R01562, EC 3.1.3.6). Catalysed by 2',3'-cyclic-nucleotide 2'-phosphodiesterase / 3'-nucleotidase: DNR44_000215.
- 2',3'-Cyclic UMP <=> 3'-UMP. 2',3'-Cyclic UMP + H2O <=> 3'-UMP (R03538, EC 3.1.4.16). Catalysed by 2',3'-cyclic-nucleotide 2'-phosphodiesterase / 3'-nucleotidase: DNR44_000215; 2',3'-cyclic-nucleotide 2'-phosphodiesterase: DNR44_010730.
- 3'-UMP <=> Uridine. 3'-UMP + H2O <=> Uridine + Orthophosphate (R01877, EC 3.1.3.6). Catalysed by 2',3'-cyclic-nucleotide 2'-phosphodiesterase / 3'-nucleotidase: DNR44_000215.
- Carbamate <=> Carbamoyl phosphate. ATP + Carbamate <=> ADP + Carbamoyl phosphate (R01395, EC 6.3.5.5). Catalysed by carbamoyl-phosphate synthase large subunit: carB; carbamoyl-phosphate synthase small subunit: DNR44_003370, carA.
- D-Allose 6-phosphate <=> D-Allulose 6-phosphate (R09030, EC 5.3.1.6). Catalysed by ribose 5-phosphate isomerase B: rpiB.
- L-Selenocysteine <=> L-Alanine + Hydrogen selenide. L-Selenocysteine + Reduced acceptor <=> Hydrogen selenide + L-Alanine + Acceptor (R03599, EC 4.4.1.16). Catalysed by cysteine desulfurase / selenocysteine lyase: sufS (DNR44_014925).
- Hydrogen selenide <=> Selenophosphoric acid. ATP + Hydrogen selenide + H2O <=> AMP + Selenophosphoric acid + Orthophosphate (R03595, EC 2.7.9.3). Catalysed by selenide, water dikinase: selD (DNR44_006065).
- Selenophosphoric acid <=> L-Selenocysteinyl-tRNA(Sec). L-Seryl-tRNA(Sec) + Selenophosphoric acid <=> L-Selenocysteinyl-tRNA(Sec) + Orthophosphate (R08219, EC 2.9.1.1). Catalysed by L-seryl-tRNA(Ser) seleniumtransferase: DNR44_006090.
- Phylloquinone <=> Phylloquinol. Phylloquinone + NADH + H+ <=> Phylloquinol + NAD+ (R03816, EC 1.6.5.2). Catalysed by NAD(P)H dehydrogenase (quinone): wrbA; NAD(P)H dehydrogenase (quinone): DNR44_017105.
- Glutaminyl-tRNA <=> L-Glutamyl-tRNA(Gln). Glutaminyl-tRNA + L-Glutamate + Orthophosphate + ADP <=> L-Glutamyl-tRNA(Gln) + L-Glutamine + ATP + H2O (R03905, EC 6.3.5.7). Catalysed by aspartyl-tRNA(Asn)/glutamyl-tRNA(Gln) amidotransferase subunit A: gatA (DNR44_015965); aspartyl-tRNA(Asn)/glutamyl-tRNA(Gln) amidotransferase subunit B: gatB (DNR44_015960); aspartyl-tRNA(Asn)/glutamyl-tRNA(Gln) amidotransferase subunit C: gatC (DNR44_015970).
- L-Glutamyl-tRNA(Gln) <=> L-Glutamate. ATP + L-Glutamate + tRNA(Gln) <=> AMP + Diphosphate + L-Glutamyl-tRNA(Gln) (R03651, EC 6.1.1.24). Catalysed by nondiscriminating glutamyl-tRNA synthetase: DNR44_003165.
- 2',3'-Cyclic CMP <=> 3'-CMP. 2',3'-Cyclic CMP + H2O <=> 3'-CMP (R03929, EC 3.1.4.16). Catalysed by 2',3'-cyclic-nucleotide 2'-phosphodiesterase / 3'-nucleotidase: DNR44_000215; 2',3'-cyclic-nucleotide 2'-phosphodiesterase: DNR44_010730.
- 3'-CMP <=> Cytidine. 3'-CMP + H2O <=> Cytidine + Orthophosphate (R02370, EC 3.1.3.6). Catalysed by 2',3'-cyclic-nucleotide 2'-phosphodiesterase / 3'-nucleotidase: DNR44_000215.
- (2S,3S)-3-Hydroxy-2-methylbutanoyl-CoA <=> 2-Methylacetoacetyl-CoA. (2S,3S)-3-Hydroxy-2-methylbutanoyl-CoA + NAD+ <=> 2-Methylacetoacetyl-CoA + NADH + H+ (R04203, EC 1.1.1.35). Catalysed by 3-hydroxyacyl-CoA dehydrogenase: DNR44_016460.
- 2-Methylbut-2-enoyl-CoA <=> (S)-2-Methylbutanoyl-CoA. (S)-2-Methylbutanoyl-CoA + Acceptor <=> 2-Methylbut-2-enoyl-CoA + Reduced acceptor (R03172, EC 1.3.8.1, 1.3.8.7). Catalysed by butyryl-CoA dehydrogenase: DNR44_007560; acyl-CoA dehydrogenase: DNR44_001085, DNR44_015500.
- 4-Hydroxyphenylethanol <=> 4-Hydroxyphenylacetaldehyde. 4-Hydroxyphenylethanol + NAD+ <=> 4-Hydroxyphenylacetaldehyde + NADH + H+ (R04304, EC 1.1.1.90). Catalysed by aryl-alcohol dehydrogenase: DNR44_004900.
- Cortolone <=> Tetrahydrocortisone. Cortolone + NAD+ <=> Tetrahydrocortisone + NADH + H+ (R04831, EC 1.1.1.53). Catalysed by 3alpha(or 20beta)-hydroxysteroid dehydrogenase: DNR44_008330, DNR44_016720.
- Cortol <=> Urocortisol. Cortol + NAD+ <=> Urocortisol + NADH + H+ (R04834, EC 1.1.1.53). Catalysed by 3alpha(or 20beta)-hydroxysteroid dehydrogenase: DNR44_008330, DNR44_016720.
- Pregnanediol <=> Pregnanolone. Pregnanediol + NAD+ <=> Pregnanolone + NADH + H+ (R04847, EC 1.1.1.53). Catalysed by 3alpha(or 20beta)-hydroxysteroid dehydrogenase: DNR44_008330, DNR44_016720.
- 5-Hydroxyindoleacetaldehyde <=> 5-Hydroxyindoleacetate. 5-Hydroxyindoleacetaldehyde + NAD+ + H2O <=> 5-Hydroxyindoleacetate + H+ + NADH (R04903, EC 1.2.1.3). Catalysed by aldehyde dehydrogenase (NAD+): DNR44_009275.
- L-Selenocysteine <=> L-Selenocystathionine. O-Phosphorylhomoserine + L-Selenocysteine <=> L-Selenocystathionine + Orthophosphate (R04944, EC 2.5.1.48). Catalysed by cystathionine gamma-synthase: DNR44_008980, DNR44_017150.
- L-Selenocystathionine <=> Selenohomocysteine. L-Selenocystathionine + H2O <=> Selenohomocysteine + Ammonia + Pyruvate (R04941, EC 4.4.1.13). Catalysed by cysteine-S-conjugate beta-lyase: metC; cysteine-S-conjugate beta-lyase: DNR44_014745.
- L-Selenomethionine <=> Methaneselenol. L-Selenomethionine + H2O <=> Methaneselenol + Ammonia + 2-Oxobutanoate (R04770, EC 4.4.1.11). Catalysed by methionine-gamma-lyase: megL.
- L-Selenomethionine <=> Selenomethionyl-tRNA(Met). ATP + L-Selenomethionine + tRNA(Met) <=> AMP + Diphosphate + Selenomethionyl-tRNA(Met) (R04773, EC 6.1.1.10). Catalysed by methionyl-tRNA synthetase: metG (DNR44_003470).
- L-Selenocysteine <=> L-Selenocystathionine. O-Succinyl-L-homoserine + L-Selenocysteine <=> L-Selenocystathionine + Succinate (R04946, EC 2.5.1.48). Catalysed by cystathionine gamma-synthase: DNR44_008980, DNR44_017150.
- 2',3'-Cyclic GMP <=> Guanosine 3'-phosphate. 2',3'-Cyclic GMP + H2O <=> Guanosine 3'-phosphate (R05135, EC 3.1.4.16). Catalysed by 2',3'-cyclic-nucleotide 2'-phosphodiesterase / 3'-nucleotidase: DNR44_000215; 2',3'-cyclic-nucleotide 2'-phosphodiesterase: DNR44_010730.
- Guanosine 3'-phosphate <=> Guanosine. Guanosine 3'-phosphate + H2O <=> Guanosine + Orthophosphate (R02148, EC 3.1.3.6). Catalysed by 2',3'-cyclic-nucleotide 2'-phosphodiesterase / 3'-nucleotidase: DNR44_000215.
- trans-3-Chloroacrylic acid <=> trans-3-Chloroallyl aldehyde. trans-3-Chloroallyl aldehyde + H2O <=> trans-3-Chloroacrylic acid + 2 H+ (R05237, EC 1.2.1.3). Catalysed by aldehyde dehydrogenase (NAD+): DNR44_009275.
- trans-3-Chloroallyl aldehyde <=> trans-3-Chloro-2-propene-1-ol. trans-3-Chloro-2-propene-1-ol + NAD+ <=> trans-3-Chloroallyl aldehyde + NADH + H+ (R05233, EC 1.1.1.1). Catalysed by S-(hydroxymethyl)glutathione dehydrogenase / alcohol dehydrogenase: DNR44_007190.
- cis-3-Chloroacrylic acid <=> cis-3-Chloroallyl aldehyde. cis-3-Chloroallyl aldehyde + H2O <=> cis-3-Chloroacrylic acid + 2 H+ (R05238, EC 1.2.1.3). Catalysed by aldehyde dehydrogenase (NAD+): DNR44_009275.
- cis-3-Chloroallyl aldehyde <=> cis-3-Chloro-2-propene-1-ol. cis-3-Chloro-2-propene-1-ol + NAD+ <=> cis-3-Chloroallyl aldehyde + NADH + H+ (R05234, EC 1.1.1.1). Catalysed by S-(hydroxymethyl)glutathione dehydrogenase / alcohol dehydrogenase: DNR44_007190.
- Chloroacetic acid <=> Chloroacetaldehyde. Chloroacetaldehyde + NAD+ + H2O <=> Chloroacetic acid + NADH + H+ (R05286, EC 1.2.1.3). Catalysed by aldehyde dehydrogenase (NAD+): DNR44_009275.
- Chloroacetic acid <=> Glycolate. Chloroacetic acid + H2O <=> Glycolate + Hydrochloric acid (R05287, EC 3.8.1.2). Catalysed by 2-haloacid dehalogenase: DNR44_011630.
- 4-Chlorocatechol <=> 5-Chloro-2-hydroxymuconic semialdehyde. 4-Chlorocatechol + Oxygen <=> 5-Chloro-2-hydroxymuconic semialdehyde (R05406, EC 1.13.11.2). Catalysed by catechol 2,3-dioxygenase: DNR44_001455.
- D-Galactarate <=> 5-Dehydro-4-deoxy-D-glucarate. D-Galactarate <=> 5-Dehydro-4-deoxy-D-glucarate + H2O (R05608, EC 4.2.1.42). Catalysed by galactarate dehydratase: garD (DNR44_005655).
- L-Allothreonine <=> Glycine. L-Allothreonine <=> Glycine + Acetaldehyde (R06171, EC 4.1.2.48). Catalysed by threonine aldolase: DNR44_008180.
- (R)-Lipoate <=> Lipoyl-AMP. ATP + (R)-Lipoate <=> Diphosphate + Lipoyl-AMP (R07770, EC 6.3.1.20). Catalysed by lipoate---protein ligase: DNR44_015295.
- Maltose 6'-phosphate <=> Maltose. Maltose 6'-phosphate + H2O <=> Maltose + Orthophosphate (R10486, EC 3.1.3.90). Catalysed by maltose 6'-phosphate phosphatase: DNR44_010160.
- (S)-2-Aminobutanoate <=> 2-Oxobutanoate. (S)-2-Aminobutanoate + 2-Oxoglutarate <=> 2-Oxobutanoate + L-Glutamate (R10991, EC 2.6.1.42). Catalysed by branched-chain amino acid aminotransferase: ilvE.
- (R)-Lipoate <=> Enzyme N6-(lipoyl)lysine. ATP + (R)-Lipoate + [Lipoyl-carrier protein]-L-lysine <=> Protein N6-(lipoyl)lysine + AMP + Diphosphate (R11143, EC 6.3.1.20). Catalysed by lipoate---protein ligase: DNR44_015295.
- Isomaltose <=> D-Glucose. Isomaltose + H2O <=> alpha-D-Glucose + D-Glucose (R01718, EC 3.2.1.10). Catalysed by oligo-1,6-glucosidase: DNR44_016185.
- Acyl-[acyl-carrier protein] <=> Acyl phosphate. Acyl-[acyl-carrier protein] + Orthophosphate <=> Acyl phosphate + Acyl-carrier protein (R12240, EC 2.3.1.274). Catalysed by phosphate acyltransferase: plsX (DNR44_010405).
- (R)-Lipoate <=> Lipoylprotein. ATP + (R)-Lipoate + Glycine cleavage system H <=> Lipoylprotein + AMP + Diphosphate (R12433, EC 6.3.1.20). Catalysed by lipoate---protein ligase: DNR44_015295.
- Dihydrolipoate <=> Dihydrolipoyl-AMP. ATP + Dihydrolipoate <=> Dihydrolipoyl-AMP + Diphosphate (R12434). Catalysed by lipoate---protein ligase: DNR44_015295.
- Acyl-[acyl-carrier protein] + Malonyl-[acyl-carrier protein] <=> 3-Oxoacyl-[acyl-carrier protein] + CO2 + Acyl-carrier protein (R02768, EC 2.3.1.179). Catalysed by 3-oxoacyl-[acyl-carrier-protein] synthase II: fabF.

Other genes on the map:
- atpB (DNR44_007690): F-type H+-transporting ATPase subunit a [K02108]
- atpF (DNR44_007700): F-type H+-transporting ATPase subunit b [K02109]
- atpE (DNR44_007695): F-type H+-transporting ATPase subunit c [K02110]
- DNR44_007710: F0F1 ATP synthase subunit alpha [K02111; EC 7.1.2.2, 7.2.2.1]
- atpD (DNR44_007720): F0F1 ATP synthase subunit beta [K02112; EC 7.1.2.2, 7.2.2.1]
- DNR44_004405: cytochrome C [K02274; EC 7.1.1.9]
- DNR44_009645: cytochrome ubiquinol oxidase subunit I [K02274; EC 7.1.1.9]
- DNR44_004400: cytochrome B5 [K02275; EC 7.1.1.9]
- coxB (DNR44_009640): cytochrome c oxidase subunit II [K02275; EC 7.1.1.9]
- DNR44_009650: cytochrome (ubi)quinol oxidase subunit III [K02276; EC 7.1.1.9]
- ctaF (DNR44_009655): cytochrome c oxidase subunit IVB [K02277; EC 7.1.1.9]
- DNR44_014815: FAD-dependent oxidoreductase [K03885; EC 1.6.5.9]
- DNR44_014865: FAD-dependent oxidoreductase [K03885; EC 1.6.5.9]
- DNR44_011155: Rieske 2Fe-2S domain-containing protein [K03886; EC 7.1.1.8]
- DNR44_011160: cytochrome b6 [K03887; EC 7.1.1.8]
- DNR44_011165: cytochrome C oxidase Cbb3 [K03888; EC 7.1.1.8]
- DNR44_011265: PBP1A family penicillin-binding protein [K05366; EC 2.4.99.28, 3.4.16.4]
- DNR44_001690: D-alanyl-D-alanine carboxypeptidase [K07258; EC 3.4.16.4]
- DNR44_003605: D-alanyl-D-alanine carboxypeptidase [K07258; EC 3.4.16.4]
- DNR44_000885: D-alanyl-D-alanine carboxypeptidase [K07260; EC 3.4.17.14]
- DNR44_008120: hypothetical protein [K07260; EC 3.4.17.14]
- DNR44_008475: peptidase M15 [K07260; EC 3.4.17.14]
- DNR44_017495: LysM peptidoglycan-binding domain-containing protein [K07260; EC 3.4.17.14]
- crtI (DNR44_006400): phytoene desaturase [K10210; EC 1.14.99.44]
- crtI (DNR44_016995): phytoene desaturase [K10210; EC 1.14.99.44]

The pathway described above: Metabolic pathways - Planococcus halotolerans
KEGG pathway play01100

Modules complete in this genome:
- Valine/isoleucine biosynthesis, pyruvate => valine / 2-oxobutanoate => isoleucine (M00019)
- Cysteine biosynthesis, serine => cysteine (M00021)
- Shikimate pathway, phosphoenolpyruvate + erythrose-4P => chorismate (M00022)
- Tryptophan biosynthesis, chorismate => tryptophan (M00023)
- Riboflavin biosynthesis, plants and bacteria, GTP => riboflavin/FMN/FAD (M00125)
- Tetrahydrofolate biosynthesis, GTP => THF (M00126)
- C10-C20 isoprenoid biosynthesis, bacteria (M00364)
- Histidine biosynthesis, PRPP => histidine (M00026)
- De novo purine biosynthesis, PRPP + glutamine => IMP (M00048)
- Adenine ribonucleotide biosynthesis, IMP => ADP,ATP (M00049)
- Guanine ribonucleotide biosynthesis, IMP => GDP,GTP (M00050)
- Pyrimidine ribonucleotide biosynthesis, UMP => UDP/UTP,CDP/CTP (M00052)
- Deoxyribonucleotide biosynthesis, ADP/GDP/CDP/UDP => dATP/dGTP/dCTP/dUTP (M00053)
- Methionine salvage pathway (M00034)
- beta-Oxidation, acyl-CoA synthesis (M00086)
- Polyamine biosynthesis, arginine => agmatine => putrescine => spermidine (M00133)
- C1-unit interconversion, prokaryotes (M00140)
- Formaldehyde assimilation, ribulose monophosphate pathway (M00345)
- Histidine degradation, histidine => N-formiminoglutamate => glutamate (M00045)
- Citrate cycle, first carbon oxidation, oxaloacetate => 2-oxoglutarate (M00010)
- Citrate cycle, second carbon oxidation, 2-oxoglutarate => oxaloacetate (M00011)
- Glyoxylate cycle (M00012)
- Glycolysis, core module involving three-carbon compounds (M00002)
- Gluconeogenesis, oxaloacetate => fructose-6P (M00003)
- PRPP biosynthesis, ribose-5P => PRPP (M00005)
- Glycolysis (Embden-Meyerhof pathway), glucose => pyruvate (M00001)
- NAD biosynthesis, aspartate => quinolinate => NAD (M00115)
- Menaquinone biosynthesis, chorismate (+ polyprenyl-PP) => menaquinol (M00116)
- Pantothenate biosynthesis, valine/L-aspartate => pantothenate (M00119)
- Lysine biosynthesis, acetyl-DAP pathway, aspartate => lysine (M00525)
- Pentose phosphate pathway, non-oxidative phase, fructose-6P => ribose-5P (M00007)
- Proline biosynthesis, glutamate => proline (M00015)
- Threonine biosynthesis, aspartate => homoserine => threonine (M00018)
- Coenzyme A biosynthesis, pantothenate => CoA (M00120)
- C5 isoprenoid biosynthesis, non-mevalonate pathway (M00096)
- Cytochrome bc1 complex respiratory unit (M00151)
- Cytochrome c oxidase, prokaryotes (M00155)
- UDP-Glc biosynthesis, Glc => UDP-Glc (M00549)
- Betaine biosynthesis, choline => betaine (M00555)
- Glycine cleavage system (M00621)
- Isoleucine biosynthesis, threonine => 2-oxobutanoate => isoleucine (M00570)
- F-type ATPase, prokaryotes and chloroplasts (M00157)
- Pentose phosphate pathway, archaea, fructose-6P => ribose-5P (M00580)
- Leucine biosynthesis, 2-oxoisovalerate => 2-oxoisocaproate (M00432)
- Fatty acid biosynthesis, initiation (M00082)
- Fatty acid biosynthesis, elongation (M00083)
- Pyruvate oxidation, pyruvate => acetyl-CoA (M00307)
- Cysteine biosynthesis, methionine => cysteine (M00609)
- beta-Oxidation (M00087)
- Phosphatidylethanolamine (PE) biosynthesis, PA => PS => PE (M00093)
- Arginine biosynthesis, ornithine => arginine (M00844)
- dTDP-L-Rha biosynthesis, Glc-1P => dTDP-L-Rha (M00793)
- Glycogen biosynthesis, glucose-1P => glycogen/starch (M00854)
- Lipoic acid biosynthesis, animals and bacteria, octanoyl-ACP => dihydrolipoyl-H => dihydrolipoyl-E2 (M00883)
- UDP-L-FucNAc biosynthesis, UDP-GlcNAc => UDP-L-FucNAc (M00923)
- Proline degradation, proline => glutamate (M00970)
- Proline metabolism (M00972)
- Heme biosynthesis, bacteria, glutamyl-tRNA => coproporphyrin III => heme (M00926)
- UDP-GlcNAc biosynthesis, prokaryotes, Fru-6P => UDP-GlcNAc (M00909)
- Pyridoxal phosphate biosynthesis, R5P + glyceraldehyde-3P + glutamine => pyridoxal-P (M00916)
- Thiamine salvage pathway, HMP/HET => TMP (M00899)
- UDP-MurNAc biosynthesis, Fru-6P => UDP-MurNAc (M00995)
- PreQ1 biosynthesis, GTP => 7-Aminomethyl-7-deazaguanine (M00988)

Related pathways:
- Glycolysis / Gluconeogenesis; Citrate cycle (TCA cycle); Pentose phosphate pathway; Pentose and glucuronate interconversions; Fructose and mannose metabolism; Galactose metabolism; Ascorbate and aldarate metabolism; Fatty acid biosynthesis; Fatty acid elongation; Fatty acid degradation; Mycolic acid biosynthesis; Steroid biosynthesis; Ubiquinone and other terpenoid-quinone biosynthesis; Oxidative phosphorylation; Arginine biosynthesis; Purine metabolism; Pyrimidine metabolism; Alanine, aspartate and glutamate metabolism; Glycine, serine and threonine metabolism; Monobactam biosynthesis; Cysteine and methionine metabolism; Valine, leucine and isoleucine degradation; Valine, leucine and isoleucine biosynthesis; Lysine biosynthesis; Lysine degradation; Penicillin and cephalosporin biosynthesis; Arginine and proline metabolism; Carbapenem biosynthesis; Histidine metabolism; Tyrosine metabolism; Phenylalanine metabolism; Chlorocyclohexane and chlorobenzene degradation; Benzoate degradation; Tryptophan metabolism; Phenylalanine, tyrosine and tryptophan biosynthesis; Novobiocin biosynthesis; Phenazine biosynthesis; beta-Alanine metabolism; Taurine and hypotaurine metabolism; Selenocompound metabolism; Cyanoamino acid metabolism; D-Amino acid metabolism; Glutathione metabolism; Starch and sucrose metabolism; Amino sugar and nucleotide sugar metabolism; Streptomycin biosynthesis; Polyketide sugar unit biosynthesis; Acarbose and validamycin biosynthesis; O-Antigen nucleotide sugar biosynthesis; O-Antigen repeat unit biosynthesis; Exopolysaccharide biosynthesis; Peptidoglycan biosynthesis; Teichoic acid biosynthesis; Glycerolipid metabolism; Inositol phosphate metabolism; Glycerophospholipid metabolism; Ether lipid metabolism; alpha-Linolenic acid metabolism; Pyruvate metabolism; Dioxin degradation; Xylene degradation; Chloroalkane and chloroalkene degradation; Naphthalene degradation; Aminobenzoate degradation; Glyoxylate and dicarboxylate metabolism; Propanoate metabolism; Styrene degradation; Butanoate metabolism; C5-Branched dibasic acid metabolism; One carbon pool by folate; Methane metabolism; Carbon fixation by Calvin cycle; Other carbon fixation pathways; Thiamine metabolism; Riboflavin metabolism; Vitamin B6 metabolism; Nicotinate and nicotinamide metabolism; Pantothenate and CoA biosynthesis; Biotin metabolism; Lipoic acid metabolism; Folate biosynthesis; Porphyrin metabolism; Terpenoid backbone biosynthesis; Carotenoid biosynthesis; Pinene, camphor and geraniol degradation; Sesquiterpenoid and triterpenoid biosynthesis; Nitrogen metabolism; Sulfur metabolism; Biosynthesis of various plant secondary metabolites
